One subsystem of iYali4_corr (SysBioChalmers/Yarrowia_Multifactor), a genome-scale metabolic model of Yarrowia lipolytica CLIB122: 5 reactions.

1. diglyceride transport, ER membrane-Golgi membrane
   diglyceride[em] => diglyceride[gm] Closed in the default model.

2. phosphatidate transport, ER membrane-Golgi membrane
   phosphatidate[em] <=> phosphatidate[gm]

3. 1-phosphatidyl-1D-myo-inositol transport, ER membrane-Golgi membrane
   1-phosphatidyl-1D-myo-inositol[em] <=> 1-phosphatidyl-1D-myo-inositol[gm]

4. phosphatidyl-L-serine transport, ER membrane-Golgi membrane
   phosphatidyl-L-serine[em] <=> phosphatidyl-L-serine[gm]

5. phosphatidylethanolamine transport, Golgi membrane-ER membrane
   phosphatidylethanolamine[gm] <=> phosphatidylethanolamine[em]

Subsystem: Transport, ER membrane to Golgi membrane